Heme and Siroheme Biosynthesis in Francisella tularensis subsp. novicida U112
Subsystem of Francisella_tularensis_subsp._novicida_U112_SEED_model (yw595/SEED), a genome-scale metabolic model of Francisella tularensis subsp. novicida U112. It holds 9 reactions and 8 genes.

reaction | equation | compartment | EC | gene rule | PMID
5-Aminolevulinate hydro-lyase(adding 5-aminolevulinate and | 2 5-Aminolevulinate → 2 H2O + H+ + Porphobilinogen | cytosol | 4.2.1.24 | peg.545 | -
Porphobilinogen ammonia-lyase (polymerizing) | H2O + 4 Porphobilinogen → 4 NH3 + Hydroxymethylbilane | cytosol | 4.3.1.8 | peg.134 | -
Uroporphyrinogen-III carboxy-lyase | 4 H+ + UroporphyrinogenIII ⇌ 4 CO2 + CoproporphyrinogenIII | cytosol | 4.1.1.37 | peg.1633 | -
Coproporphyrinogen:oxygen oxidoreductase(decarboxylating) | O2 + 2 H+ + CoproporphyrinogenIII ⇌ 2 H2O + 2 CO2 + ProtoporphyrinogenIX | cytosol | 1.3.3.3 | peg.943 | -
Protoporphyrinogen-IX:oxygen oxidoreductase | 3 O2 + 2 ProtoporphyrinogenIX ⇌ 6 H2O + 2 Protoporphyrin | cytosol | 1.3.3.4 | peg.1269 | -
Protoporphyrin ferro-lyase | Protoporphyrin + Fe2+ ⇌ Heme + 2 H+ | cytosol | 4.99.1.1 | peg.1109 | -
Uroporphyrinogen I carboxy-lyase | 4 H+ + UroporphyrinogenI ⇌ 4 CO2 + CoproporphyrinogenI | cytosol | 4.1.1.37 | peg.1633 | -
L-glutamate-semialdehyde: NADP+ | NADPH + H+ + L-Glutamyl-tRNA-Glu ⇌ NADP + L-Glutamate1-semialdehyde + tRNA-Glu | cytosol | 1.2.1.70 | peg.1516 | -
(S)-4-Amino-5-oxopentanoate 4,5-aminomutase | 5-Aminolevulinate ⇌ L-Glutamate1-semialdehyde | cytosol | 5.4.3.8 | peg.798 | -